Lipopolysaccharide Biosynthesis / Recycling in Archangium gephyra
Subsystem of KBase model GCF_001027285.1, a genome-scale metabolic model of Archangium gephyra. It holds 10 reactions.
The model file names no subsystems; reactions are grouped by the subsystem or pathway that their identifiers have in BiGG, VMH, KEGG or MetaCyc, so a group may be only a fragment of its pathway.

- ATP + heptosyl-heptosyl-kdo2-lipidA -> ADP + 4 H+ + phospho-heptosyl-heptosyl-kdo2-lipidA in the cytosol. LPS heptose kinase I (LPS core synthesis), no gene assigned.
- ADP-L-glycero-D-manno-heptose + phospho-heptosyl-heptosyl-kdo2-lipidA -> ADP + heptosyl-phospho-heptosyl-heptosyl-kdo2-lipidA in the cytosol. heptosyltransferase III (LPS core synthesis), no gene assigned.
- ATP + heptosyl-phospho-heptosyl-heptosyl-kdo2-lipidA -> ADP + H+ + phospho-heptosyl-phospho-heptosyl-heptosyl-kdo2-lipidA in the cytosol. LPS heptose kinase II (LPS core synthesis), no gene assigned.
- CMP-KDO + phospho-heptosyl-phospho-heptosyl-heptosyl-kdo2-lipidA -> CMP + H+ + kdo-phospho-heptosyl-phospho-heptosyl-heptosyl-kdo2-lipidA in the cytosol. 3-deoxy-D-manno-octulosonic acid transferase III (LPS core biosynthesis), no gene assigned.
- 4 H+ + dTDP-rhamnose + kdo-phospho-heptosyl-phospho-heptosyl-heptosyl-kdo2-lipidA -> dTDP + inner core oligosaccharide lipid A in the cytosol. rhamnosyltransferase I (LPS core biosynthesis), no gene assigned.
- UDP-glucose + inner core oligosaccharide lipid A -> UDP + 4 H+ + glucosyl-inner core oligosaccharide lipid A in the cytosol. glucosyltransferase I (LPS core synthesis), no gene assigned.
- UDP-glucose + glucosyl-inner core oligosaccharide lipid A -> UDP + galactosyl-glucosyl-inner core oligosaccharide lipid A in the cytosol. galactosyltransferase I (LPS core synthesis), no gene assigned.
- UDP-glucose + galactosyl-glucosyl-inner core oligosaccharide lipid A -> UDP + glucosyl-galactosyl-glucosyl-inner core oligosaccharide lipid A in the cytosol. glucosyltransferase II (LPS core synthesis), no gene assigned.
- UDP-glucose + glucosyl-galactosyl-glucosyl-inner core oligosaccharide lipid A -> UDP + glucosyl-glucosyl-galactosyl-glucosyl-inner core oligosaccharide lipid A in the cytosol. glucosyltransferase III (LPS core synthesis), no gene assigned.
- ADP-L-glycero-D-manno-heptose + glucosyl-glucosyl-galactosyl-glucosyl-inner core oligosaccharide lipid A -> ADP + core oligosaccharide lipid A in the cytosol. heptosyltransferase IV (LPS core synthesis), no gene assigned.